1200751.0 (lanl/friendlyNets): Propanoate metabolism
Organism: Ruminococcaceae bacterium P7
6 reactions and 12 genes.
The model file names no subsystems; reactions are grouped by the subsystem or pathway that their identifiers have in BiGG, VMH, KEGG or MetaCyc, so a group may be only a fragment of its pathway.

1. (S)-methylmalonyl-CoA carboxy-lyase (propanoyl-CoA-forming) (rxn00672_c0), EC 4.1.1.41, 4.1.1.94, 7.2.4.3
   H+ + D-methylmalonyl-CoA → CO2 + Propionyl-CoA  (cytosol)
   Genes: SCX12593.1

2. propanoyl-CoA:formate C-propanoyltransferase (rxn04794_c0), EC 2.3.1.-, 2.3.1.54
   CoA + 2-Oxobutyrate ⇌ Formate + Propionyl-CoA  (cytosol)
   Genes: SCX21186.1

3. glycerone-phosphate phosphate-lyase (methylglyoxal-forming) (rxn00748_c0), EC 4.2.3.3
   Glycerone-phosphate → 2-Oxopropanal + Phosphate  (cytosol)
   Genes: SCX10342.1

4. aldose reductase (methylglyoxal) (rxn01832_c0), EC 1.1.1.-
   NADPH + H+ + 2-Oxopropanal ⇌ Acetol + NADP  (cytosol)
   Genes: SCX25221.1 or SCX14874.1

5. Propane-1,3-diol:NAD+ 1-oxidoreductase (rxn01710_c0), EC 1.1.1.1, 1.1.1.202
   Propanal + NADH + H+ ⇌ Optal + NAD  (cytosol)
   Genes: SCX21409.1 or SCX04774.1 or SCX22227.1

6. 2-oxobutanoate:ferredoxin 2-oxidoreductase (CoA-propanoylating) (rxn14178_c0), EC 1.2.7.1, 1.2.7.2
   CoA + 2-Oxobutyrate + 2 Oxidizedferredoxin → CO2 + H+ + Propionyl-CoA + 2 Reducedferredoxin  (cytosol)
   Genes: SCX14128.1 or SCX14153.1 or SCX14144.1 or SCX14163.1

Genes: SCX12593.1, SCX21186.1, SCX10342.1, SCX25221.1, SCX14874.1, SCX21409.1, SCX04774.1, SCX22227.1, SCX14128.1, SCX14153.1, SCX14144.1, SCX14163.1